Pyruvate metabolism in Gardnerella vaginalis
Subsystem of 2702.333 (emmamglass/Gardnerella_Pangenome), a genome-scale metabolic model of Gardnerella vaginalis. It holds 4 reactions and 4 genes.
The model file names no subsystems; reactions are grouped by the subsystem or pathway that their identifiers have in BiGG, VMH, KEGG or MetaCyc, so a group may be only a fragment of its pathway.
Gene identifiers with a prefix, such as gva:HMPREF0424_0886, appear to be sequence matches in KEGG and can belong to other species.

1. Pyruvate Formate Lyase, EC 2.3.1.54
   Pyruvate + CoA <-> Formate + Acetyl-CoA  (cytosol)
   Genes: gva:HMPREF0424_0886

2. Glyoxalase Ii, EC 3.1.2.6
   (R)-S-Lactoylglutathione + H2O <-> GSH + D-Lactate + H+  (cytosol)
   Genes: hde:HDEF_2129

3. NTP:pyruvate O2-phosphotransferase, EC 2.7.1.40
   NTP + Pyruvate <-> NDP + Phosphoenolpyruvate + H+  (cytosol)
   Genes: gva:HMPREF0424_0607

4. Phosphoenolpyruvate Carboxylase, EC 4.1.1.31
   H2O + CO2 + Phosphoenolpyruvate <-> Oxaloacetate + Phosphate + H+  (cytosol)
   Genes: gva:HMPREF0424_0018